Pathway: Carbon fixation pathways in prokaryotes - Lysinibacillus sp. CD3-6
KEGG pathway lyc00720
Organism: Lysinibacillus sp. CD3-6 (Prokaryotes > Bacteria > Bacilli > Lysinibacillus)
Genes are placed on KEGG's reference pathway by orthology. The organism may not use every step.
Class: Metabolism > Energy metabolism

Carbon fixation is an important pathway for autotrophs living in various environments. Plants and cyanobacteria fix CO2 as organic compounds using solar energy mainly by the reductive pentose phosphate cycle (also called Calvin cycle, Calvin-Benson cycle, or Calvin-Benson-Bassham cycle). There are, at least, five additional carbon fixation pathways known to exist in autotrophic bacteria and archaea, which differ in reducing compounds, energy source, and oxygen sensitivity of enzymes. (i) The reductive citric acid cycle (Arnon-Buchanan cycle) is found in microaerophiles and anaerobes, such as green sulfur bacteria. In one complete turn of this cycle, four molecules of CO2 are fixed by the enzymes that are sensitive to oxygen, resulting in the production of one molecule of oxaloacetate, which is itself an intermediate of the cycle. (ii) The reductive acetyl-CoA pathway (Wood-Ljungdahl pathway) is found in strictly anaerobic bacteria and archaea (Proteobacteria, Planctomycetes, Spirochaetes, and Euryarchaeota), some of which are methane-forming. A bifunctional enzyme, carbon monoxide dehydrogenase/acetyl-CoA synthase, catalyzes the reactions from CO2 to CO and from CO2 to a methyl group, and then to generate acetyl-CoA. (iii) The 3-hydroxypropionate bicycle is found in some green non-sulphur bacteria of the family Chloroflexaceae. In one complete turn of this bicycle, three molecules of bicarbonate are converted into one molecule of pyruvate. In addition, this bicycle provides the secondary benefit of useful intermediates for biosynthesis: acetyl-CoA, glyoxylate, and succinyl-CoA. (iv) The hydroxypropionate-hydroxybutyrate cycle is found in aerobic Crenarchaeota, Acidianus, Metallosphaera, and Sulfolobales. Some of the intermediates and the carboxylation reactions are the same as in the 3-hydroxypropionate bicycle. One complete turn of this cycle generates two molecules of acetyl-CoA, one of which is reutilized in the the cycle and the other is removed for cell material biosynthesis. (v) The dicarboxylate-hydroxybutyrate cycle was named after its intermediates: succinate (a kind of dicarboxylate) and hydroxybutyrate. This cycle has been found only in Ignicoccus hospitals, a strictly anaerobic hyperthermophilic archaea. Recent genome study suggests that this cycle may exist in Desulfurococcales (to which Ignicoccus belongs) and Thermoproteales (a taxon close to the origin of archaea). The first half of the cycle, from acetyl-CoA to succinate-CoA, corresponds to the reductive citric acid cycle and the latter half of the cycle, from succinate-CoA to two molecules of acetyl-CoA, corresponds to the hydroxypropionate-hydroxybutyrate cycle.

## Reductive citrate cycle (Arnon-Buchanan cycle) (module M00173, partly present)
1) Acetyl-CoA => Pyruvate. 2 Reduced ferredoxin + Acetyl-CoA + CO2 + 2 H+ <=> 2 Oxidized ferredoxin + Pyruvate + CoA (R01196, EC 1.2.7.11). Catalysed by 2-oxoglutarate/2-oxoacid ferredoxin oxidoreductase subunit alpha: FH508_0005940; 2-oxoglutarate/2-oxoacid ferredoxin oxidoreductase subunit beta: FH508_0005945.
2) Pyruvate => Phosphoenolpyruvate. Reaction R00199 or R00206. No gene is listed for this step.
3) Phosphoenolpyruvate => Oxaloacetate. Reaction R00345. No gene is listed for this step.
* Alternative to steps 2-3: Pyruvate => Oxaloacetate. ATP + Pyruvate + HCO3- <=> ADP + Orthophosphate + Oxaloacetate (R00344, EC 6.4.1.1). Catalysed by pyruvate carboxylase: pyc (FH508_0004725).
4) Oxaloacetate => (S)-Malate. (S)-Malate + NAD+ <=> Oxaloacetate + NADH + H+ (R00342, EC 1.1.1.37). Catalysed by malate dehydrogenase: mdh (FH508_0008900), mdh (FH508_0017970).
5) (S)-Malate <=> Fumarate. (S)-Malate <=> Fumarate + H2O (R01082, EC 4.2.1.2). Catalysed by fumarate hydratase, class I: FH508_0020715; fumarate hydratase, class II: fumC (FH508_0010445).
6) Fumarate <=> Succinate. Quinone + Succinate <=> Hydroquinone + Fumarate (R02164, EC 1.3.5.1). Catalysed by succinate dehydrogenase flavoprotein subunit: sdhA (FH508_0017590); succinate dehydrogenase iron-sulfur subunit: sdhB (FH508_0017585); succinate dehydrogenase cytochrome b subunit: FH508_0017595.
7) Succinate => Succinyl-CoA. ATP + Succinate + CoA <=> ADP + Orthophosphate + Succinyl-CoA (R00405, EC 6.2.1.5). Catalysed by succinyl-CoA synthetase alpha subunit: sucD (FH508_0005410); succinyl-CoA synthetase beta subunit: sucC (FH508_0005405).
8) Succinyl-CoA => 2-Oxoglutarate. 2 Reduced ferredoxin + Succinyl-CoA + CO2 + 2 H+ <=> 2 Oxidized ferredoxin + 2-Oxoglutarate + CoA (R01197, EC 1.2.7.11, 1.2.7.3). Catalysed by 2-oxoglutarate/2-oxoacid ferredoxin oxidoreductase subunit alpha: FH508_0005940; 2-oxoglutarate/2-oxoacid ferredoxin oxidoreductase subunit beta: FH508_0005945.
9) 2-Oxoglutarate => Isocitrate. Isocitrate + NADP+ <=> 2-Oxoglutarate + CO2 + NADPH + H+ (R00267, EC 1.1.1.42). Catalysed by isocitrate dehydrogenase: icd (FH508_0017975).
10) Isocitrate => cis-Aconitate. Isocitrate <=> cis-Aconitate + H2O (R01900, EC 4.2.1.3). Catalysed by aconitate hydratase A / 2-methylisocitrate dehydratase: acnA (FH508_0011175).
11) cis-Aconitate => Citrate. Citrate <=> cis-Aconitate + H2O (R01325, EC 4.2.1.3). Catalysed by aconitate hydratase A / 2-methylisocitrate dehydratase: acnA.
12) Citrate => (3S)-Citryl-CoA. Reaction R01322. No gene is listed for this step.
13) (3S)-Citryl-CoA => Oxaloacetate + Acetyl-CoA. Reaction R00354. No gene is listed for this step.

## Further reactions
* Acetyl-CoA => Malonyl-CoA. ATP + Acetyl-CoA + HCO3- <=> ADP + Orthophosphate + Malonyl-CoA (R00742, EC 6.4.1.2). Catalysed by acetyl-CoA carboxylase, biotin carboxylase subunit: FH508_0002115, accC (FH508_0014960); acetyl-CoA carboxylase carboxyl transferase subunit alpha: FH508_0018005; acetyl-CoA carboxylase carboxyl transferase subunit beta: accD (FH508_0011575), accD (FH508_0018010); acetyl-CoA carboxylase biotin carboxyl carrier protein: FH508_0002120, accB (FH508_0014965).
* (S)-Methylmalonyl-CoA => (R)-Methylmalonyl-CoA. (R)-Methylmalonyl-CoA <=> (S)-Methylmalonyl-CoA (R02765, EC 5.1.99.1). Catalysed by methylmalonyl-CoA/ethylmalonyl-CoA epimerase: mce (FH508_0014670).
* (R)-Methylmalonyl-CoA <=> Succinyl-CoA (R00833, EC 5.4.99.2). Catalysed by methylmalonyl-CoA mutase: scpA (FH508_0014695), FH508_0014700.
* Acetoacetyl-CoA => Acetyl-CoA. 2 Acetyl-CoA <=> CoA + Acetoacetyl-CoA (R00238, EC 2.3.1.9). Catalysed by acetyl-CoA C-acetyltransferase: FH508_0001455, FH508_0002545, FH508_0006695, FH508_0012800.
* Formate + Tetrahydrofolate => 10-Formyltetrahydrofolate. Tetrahydrofolate + Formate + ATP <=> ADP + Orthophosphate + 10-Formyltetrahydrofolate (R00943, EC 6.3.4.3). Catalysed by formate--tetrahydrofolate ligase: FH508_0009375.
* 10-Formyltetrahydrofolate => 5,10-Methenyltetrahydrofolate. 5,10-Methenyltetrahydrofolate + H2O <=> 10-Formyltetrahydrofolate + H+ (R01655, EC 3.5.4.9). Catalysed by methylenetetrahydrofolate dehydrogenase (NADP+) / methenyltetrahydrofolate cyclohydrolase: folD (FH508_0014800).
* 5,10-Methenyltetrahydrofolate => 5,10-Methylenetetrahydrofolate. 5,10-Methylenetetrahydrofolate + NADP+ <=> 5,10-Methenyltetrahydrofolate + NADPH (R01220, EC 1.5.1.5). Catalysed by methylenetetrahydrofolate dehydrogenase (NADP+) / methenyltetrahydrofolate cyclohydrolase: folD.
* Acetyl-CoA <=> Acetyl phosphate. Acetyl-CoA + Orthophosphate <=> CoA + Acetyl phosphate (R00230, EC 2.3.1.8). Catalysed by putative phosphotransacetylase: FH508_0008880, FH508_0008885.
* Acetate => Acetyl-CoA. ATP + Acetate + CoA <=> AMP + Diphosphate + Acetyl-CoA (R00235, EC 6.2.1.1). Catalysed by acetyl-CoA synthetase: FH508_0018080, acsA (FH508_0018195), FH508_0022780.
